One subsystem of YK0002 (franciscozorrilla/melanie_screen_GEMs), a genome-scale metabolic model of an organism or community that the file does not name: 4 reactions and 2 genes.
The model file names no subsystems; reactions are grouped by the subsystem or pathway that their identifiers have in BiGG, VMH, KEGG or MetaCyc, so a group may be only a fragment of its pathway.

1. Nicotinate-mononucleotide adenylyltransferase, EC 6.3.5.1
   ATP + Deamino-NAD+ + L-Glutamine + H2O -> AMP + L-Glutamate + H+ + Nicotinamide adenine dinucleotide + Diphosphate  (cytosol)
   Genes: NZ_CP030105_1_2761

2. Nicotinamide ribonucleotide phosphohydrolase, EC 3.1.3.5
   H2O + NMN -> Phosphate + N Ribosylnicotinamide C11H15N2O5  (cytosol)
   Genes: NZ_CP030105_1_1564

3. Nicotinate D-ribonucleotide synthase (ATP), EC 2.7.1.173
   ATP + Nicotinate D-ribonucleoside -> ADP + H+ + Nicotinate D-ribonucleotide  (cytosol)
   Genes: NZ_CP030105_1_1564

4. 5'-nucleotidase, EC 3.1.3.5
   H2O + Nicotinate D-ribonucleotide -> Phosphate + Nicotinate D-ribonucleoside  (cytosol)
   Genes: NZ_CP030105_1_1564

Genes: NZ_CP030105_1_2761, NZ_CP030105_1_1564

Subsystem: NAD Metabolism